fatty acid biosynthesis initiation I in an organism or community that the file does not name
Subsystem of GCA_900106755.1 (dienerlab/2026_strain_course), a genome-scale metabolic model of an organism or community that the file does not name. It holds 13 reactions and 8 genes.

1. Acetyl-CoA carbon-dioxide ligase, EC 2.1.3.15
   Acetyl-CoA + carboxybiotin => Malonyl-CoA + BIOT  (cytosol)

2. Malonyl-CoA:[acyl-carrier-protein] S-malonyltransferase, EC 2.3.1.85, 2.3.1.86
   Malonyl-CoA + ACP => CoA + Malonyl-acyl-carrierprotein-  (cytosol)
   Genes: FNNN01000009_1_146 or FNNN01000023_1_63 or FNNN01000031_1_29 or FNNN01000042_1_7
   KEGG R01626; MetaNetX MNXR101421

3. Octanoyl-[acyl-carrier protein]:malonyl-[acyl-carrier-protein] C-acyltransferase (decarboxylating), EC 2.3.1.85, 2.3.1.86
   H+ + Octanoyl-ACP + Malonyl-acyl-carrierprotein- => CO2 + 3-oxodecanoyl-acp + ACP  (cytosol)
   Genes: FNNN01000001_1_358 or FNNN01000006_1_136 or FNNN01000009_1_146 or FNNN01000016_1_11 or FNNN01000023_1_63 or FNNN01000042_1_7
   KEGG R04960; MetaNetX MNXR109251

4. acetyl-CoA:[acyl-carrier-protein] S-acetyltransferase, EC 2.3.1.85, 2.3.1.86
   Acetyl-CoA + ACP <=> CoA + Acetyl-ACP  (cytosol)
   Genes: FNNN01000001_1_358 or FNNN01000006_1_136 or FNNN01000009_1_146 or FNNN01000023_1_63 or FNNN01000042_1_7
   KEGG R01624; MetaNetX MNXR95376

5. Acyl-[acyl-carrier-protein]:malonyl-[acyl-carrier-protein] C-acyltransferase (decarboxylating), EC 2.3.1.85, 2.3.1.86
   H+ + Malonyl-acyl-carrierprotein- + Acetyl-ACP => CO2 + Acetoacetyl-ACP + ACP  (cytosol)
   Genes: FNNN01000001_1_358 or FNNN01000006_1_136 or FNNN01000009_1_146 or FNNN01000016_1_11 or FNNN01000023_1_63 or FNNN01000042_1_7
   KEGG R04355; MetaNetX MNXR100912

6. Tetradecanoyl-[acyl-carrier protein]:malonyl-[acyl-carrier-protein] C-acyltransferase (decarboxylating), EC 2.3.1.85, 2.3.1.86
   H+ + Myristoyl-ACP + Malonyl-acyl-carrierprotein- => CO2 + 3-oxohexadecanoyl-acp + ACP  (cytosol)
   Genes: FNNN01000001_1_358 or FNNN01000006_1_136 or FNNN01000009_1_146 or FNNN01000016_1_11 or FNNN01000023_1_63 or FNNN01000042_1_7
   KEGG R04968; MetaNetX MNXR109257

7. dodecanoyl-[acyl-carrier-protein]:malonyl-[acyl-carrier-protein] C-acyltransferase (decarboxylating), EC 2.3.1.85, 2.3.1.86
   H+ + Dodecanoyl-ACP + Malonyl-acyl-carrierprotein- => CO2 + 3-oxotetradecanoyl-acp + ACP  (cytosol)
   Genes: FNNN01000001_1_358 or FNNN01000006_1_136 or FNNN01000009_1_146 or FNNN01000016_1_11 or FNNN01000023_1_63 or FNNN01000042_1_7
   KEGG R04726; MetaNetX MNXR109082

8. butyryl-[acyl-carrier protein]:malonyl-[acyl-carrier-protein] C-acyltransferase (decarboxylating), EC 2.3.1.85, 2.3.1.86
   H+ + Butyryl-ACP + Malonyl-acyl-carrierprotein- => CO2 + 3-Oxohexanoyl-[acp] + ACP  (cytosol)
   Genes: FNNN01000001_1_358 or FNNN01000006_1_136 or FNNN01000009_1_146 or FNNN01000016_1_11 or FNNN01000023_1_63 or FNNN01000042_1_7
   KEGG R04952; MetaNetX MNXR109245

9. Decanoyl-[acyl-carrier protein]:malonyl-[acyl-carrier-protein] C-acyltransferase (decarboxylating), EC 2.3.1.85, 2.3.1.86
   H+ + Decanoyl-ACP + Malonyl-acyl-carrierprotein- => CO2 + 3-oxododecanoyl-acp + ACP  (cytosol)
   Genes: FNNN01000001_1_358 or FNNN01000006_1_136 or FNNN01000009_1_146 or FNNN01000016_1_11 or FNNN01000023_1_63 or FNNN01000042_1_7
   KEGG R04963; MetaNetX MNXR109254

10. hexanoyl-[acyl-carrier protein]:malonyl-[acyl-carrier-protein] C-acyltransferase (decarboxylating), EC 2.3.1.85, 2.3.1.86
   H+ + Hexanoyl-ACP + Malonyl-acyl-carrierprotein- => CO2 + 3-oxooctanoyl-acp + ACP  (cytosol)
   Genes: FNNN01000001_1_358 or FNNN01000006_1_136 or FNNN01000009_1_146 or FNNN01000016_1_11 or FNNN01000023_1_63 or FNNN01000042_1_7
   KEGG R04957; MetaNetX MNXR109248

11. beta-ketoacyl-ACP synthase (2), EC 2.3.1.180
   H+ + Acetyl-CoA + Malonyl-acyl-carrierprotein- => CO2 + CoA + Acetoacetyl-ACP  (cytosol)
   Genes: FNNN01000001_1_358 or FNNN01000006_1_136
   KEGG R10707; MetaNetX MNXR100913

12. Acetyl-CoA:carbon-dioxide ligase (ADP-forming), EC 2.1.3.15
   Acetyl-CoA + Carboxybiotin-carboxyl-carrier protein => Malonyl-CoA + Holo-[carboxylase]  (cytosol)
   KEGG R04386; MetaNetX MNXR95220

13. dTDP-4-amino-4,6-dideoxy-D-glucose acetyltransferase, EC 4.6.1.12
   Acetyl-CoA + dTDP-4-amino-4,6-dideoxy-D-galactose => H+ + CoA + dTDP-4-acetamido-4,6-dideoxy-D-galactose  (cytosol)
   Genes: FNNN01000001_1_304 or FNNN01000031_1_29
   KEGG R10142; MetaNetX MNXR104757

Genes: FNNN01000001_1_358, FNNN01000006_1_136, FNNN01000009_1_146, FNNN01000016_1_11, FNNN01000023_1_63, FNNN01000042_1_7, FNNN01000031_1_29, FNNN01000001_1_304